# 2-Acyl-sn-glycero-3-phosphoglycerol (N-C16:1) metabolism (SMP0699147)

Organism: Yersinia enterocolitica
Category: Metabolite Pathway / Metabolic
Propagated by homology from SMP0653539

## Description
The metabolism of 1-Acyl-sn-glycero-3-phosphoethanolamine compounds represents a tightly coordinated sequence of biosynthetic and degradative processes that connect lipid metabolism with central carbon pathways such as glycolysis. The pathway typically begins with the formation of glycerol 3-phosphate, generated through the NADPH-dependent reduction of dihydroxyacetone phosphate (DHAP) by glycerol-3-phosphate dehydrogenase, linking the lipid pathway to glycolytic intermediates. This glycerol 3-phosphate then serves as a foundational scaffold for phospholipid biosynthesis. In the first acylation step, glycerol-3-phosphate acyltransferase transfers an acyl group from a corresponding acyl-CoA (such as lauroyl-, myristoyl-, or palmitoyl-CoA) to the sn-1 position, producing a lysophosphatidic acid (LysoPA) species. A second acyl chain, typically unsaturated, is added at the sn-2 position by 1-acylglycerol-3-phosphate O-acyltransferase, forming a fully acylated phosphatidic acid (PA). This PA is then activated by CDP-diglyceride synthetase using cytidine triphosphate (CTP) to yield CDP-diacylglycerol (CDP-DG), a key intermediate in the biosynthesis of phospholipids. Through the action of phosphatidylserine synthase, L-serine is incorporated to form phosphatidylserine (PS), which is subsequently decarboxylated by phosphatidylserine decarboxylase to produce phosphatidylethanolamine (PE). This PE can then undergo N-acylation of its ethanolamine headgroup, catalyzed by phospholipase A1, which transfers an additional acyl group (often saturated) from an acyl-CoA to form 1-Acyl-sn-glycero-3-phosphoethanolamine (N-acyl-PE). At this point, the N-acyl-PE molecule may function as a membrane-associated signaling or structural lipid. However, it can also be routed back into central metabolism. Glycerophosphoryl diester phosphodiesterase hydrolyzes the compound to yield 1-acyl-sn-glycerol 3-phosphate, ethanolamine, and a proton. The liberated ethanolamine is further catabolized by ethanolamine ammonia-lyase, which converts it into acetaldehyde and ammonia. Acetaldehyde is then oxidized by acetaldehyde dehydrogenase in the presence of NAD⁺ and Coenzyme A to form acetyl-CoA, a core metabolic intermediate that feeds directly into the TCA cycle or glycolysis via the acetyl-CoA.